AGORA2 Streptococcus mutans TCI 86: Purine synthesis
Organism: Streptococcus mutans TCI 86
11 reactions and 16 genes.

1. adenylsuccinate lyase, EC 4.3.2.2
   N6-(1,2-Dicarboxyethyl)-AMP <-> AMP + Fumarate  (cytosol)
   Genes: (K5I_RS0100260 or WP_019323011.1) or (WP_019323011.1 or K5I_RS0100260)

2. adenylosuccinate lyase, EC 4.3.2.2
   (S)-2-[5-Amino-1-(5-phospho-D-ribosyl)imidazole-4-carboxamido]succinate <-> 5-Amino-1-(5-Phospho-D-ribosyl)imidazole-4-carboxamide + Fumarate  (cytosol)
   Genes: (K5I_RS0100260 or WP_019323011.1) or (K5I_RS0100260 or WP_019323011.1)

3. Phosphoribosylaminoimidazolecarboxamide Formyltransferase, EC 2.1.2.3
   10-Formyltetrahydrofolate + 5-Amino-1-(5-Phospho-D-ribosyl)imidazole-4-carboxamide <-> 5-Formamido-1-(5-phospho-D-ribosyl)imidazole-4-carboxamide + 5,6,7,8-Tetrahydrofolate  (cytosol)
   Genes: K5I_RS0100210 and K5I_RS0100210

4. IMP Cyclohydrolase, EC 2.1.2.3, 3.5.4.10
   H2O + IMP <-> 5-Formamido-1-(5-phospho-D-ribosyl)imidazole-4-carboxamide  (cytosol)
   Genes: K5I_RS0100210 and K5I_RS0100210

5. Glutamine Phosphoribosyldiphosphate Amidotransferase, EC 2.4.2.14
   L-glutamine + H2O + 5-Phospho-alpha-D-ribose 1-diphosphate -> L-glutamate + Diphosphate + 5-Phospho-beta-D-ribosylamine  (cytosol)
   Genes: (purF [WP_002263130.1] or K5I_RS0100185) or (trpD [WP_002262053.1] or K5I_RS0102335)

6. phosphoribosylglycinamide synthetase, EC 6.3.4.13
   ATP + Glycine + 5-Phospho-beta-D-ribosylamine -> ADP + N1-(5-Phospho-D-ribosyl)glycinamide + H+ + phosphate  (cytosol)
   Genes: K5I_RS0100235 or WP_002296894.1

7. phosphoribosylglycinamide formyltransferase, irreversible, EC 2.1.2.2
   10-Formyltetrahydrofolate + N1-(5-Phospho-D-ribosyl)glycinamide -> N2-Formyl-N1-(5-phospho-D-ribosyl)glycinamide + H+ + 5,6,7,8-Tetrahydrofolate  (cytosol)
   Genes: (WP_019323005.1 or K5I_RS0100200) or (K5I_RS0100200 or WP_019323005.1)

8. Phosphoribosylformylglycinamidine Synthase, EC 6.3.5.3
   ATP + N2-Formyl-N1-(5-phospho-D-ribosyl)glycinamide + L-glutamine + H2O -> ADP + 2-(Formamido)-N1-(5-phospho-D-ribosyl)acetamidine + L-glutamate + H+ + phosphate  (cytosol)
   Genes: K5I_RS0100175 and K5I_RS0100175 and unknown gene

9. phosphoribosylaminoimidazole synthase, EC 6.3.3.1
   ATP + 2-(Formamido)-N1-(5-phospho-D-ribosyl)acetamidine -> ADP + 5-amino-1-(5-phospho-D-ribosyl)imidazole + 2 H+ + phosphate  (cytosol)
   Genes: (K5I_RS0100195 or WP_019323004.1) or (WP_019323004.1 or K5I_RS0100195)

10. Phosphoribosylaminoimidazole carboxylase, EC 4.1.1.21
   5-amino-1-(5-phospho-D-ribosyl)imidazole + ATP + Bicarbonate -> 5-amino-1-(5-phospho-D-ribosyl)imidazole-4-carboxylate + ADP + H+ + phosphate  (cytosol)
   Genes: unknown gene and K5I_RS0100245

11. phosphoribosylaminoimidazolesuccinocarboxamide synthase, EC 6.3.2.6
   5-amino-1-(5-phospho-D-ribosyl)imidazole-4-carboxylate + L-aspartate + ATP -> (S)-2-[5-Amino-1-(5-phospho-D-ribosyl)imidazole-4-carboxamido]succinate + ADP + H+ + phosphate  (cytosol)
   Genes: K5I_RS0100170 or (WP_019323004.1 or K5I_RS0100195)